Glycine, serine, alanine, and threonine metabolism in Bacillus cereus VDM006
Subsystem of AGORA2 Bacillus cereus VDM006, a genome-scale metabolic model of Bacillus cereus VDM006, version 2.01. It holds 25 reactions and 37 genes.

1. aspartate kinase, irreversible
   L-aspartate + ATP → 4-Phospho-L-aspartate + ADP  (cytosol)
   Genes: 1085379.3.2211.peg or 1085379.3.4347.peg

2. aspartate-semialdehyde dehydrogenase, EC 1.2.1.11
   L-Aspartate 4-semialdehyde + NADP+ + phosphate ⇌ 4-Phospho-L-aspartate + H+ + NADPH  (cytosol)
   Genes: 1085379.3.4348_2.peg

3. choline dehydrogenase, EC 1.1.1.-, 1.1.1.1
   Choline + NAD+ → betaine aldehyde + H+ + NADH  (cytosol)
   Genes: KOW_RS22900 or KOW_RS22000

4. betaine-aldehyde dehydrogenase, EC 1.2.1.8
   betaine aldehyde + H2O + NAD+ → glycine betaine + 2 H+ + NADH  (cytosol)
   Genes: KOW_RS16775 or KOW_RS06400

5. betaine-aldehyde dehydrogenase, EC 1.2.1.8
   betaine aldehyde + H2O + NADP+ → glycine betaine + 2 H+ + NADPH  (cytosol)
   Genes: KOW_RS16775 or KOW_RS06400

6. Creatine amidinohydrolase
   creatine + H2O ⇌ Sarcosine + Urea  (cytosol)
   Genes: KOW_RS08650

7. sarcosine oxidase, EC 1.5.3.1
   H2O + O2 + Sarcosine → formaldehyde + Glycine + Hydrogen peroxide  (cytosol)
   Genes: unknown gene and (KOW_RS12675 or KOW_RS12670)

8. glycine-cleavage complex, EC 1.4.4.2
   Glycine + H+ + Lipoylprotein → S-Aminomethyldihydrolipoylprotein + CO2  (cytosol)
   Genes: (KOW_RS21325 or KOW_RS25895) or (KOW_RS21330 or KOW_RS25890)

9. glycine cleavage complex, EC 2.1.2.10
   S-Aminomethyldihydrolipoylprotein + 5,6,7,8-Tetrahydrofolate → Dihydrolipolprotein + 5,10-Methylenetetrahydrofolate + Ammonium  (cytosol)
   Genes: (KOW_RS00070 and KOW_RS21335) or (KOW_RS25865 or WP_016132268.1)

10. glycine-cleavage complex, EC 1.8.1.4
   Dihydrolipolprotein + NAD+ → H+ + Lipoylprotein + NADH  (cytosol)
   Genes: (unknown gene and KOW_RS00070) or (KOW_RS00070 and (KOW_RS25895 or KOW_RS21325) and (KOW_RS21330 or KOW_RS25890))

11. Glycine Hydroxymethyltransferase, Reversible, EC 2.1.2.1
   L-serine + 5,6,7,8-Tetrahydrofolate ⇌ Glycine + H2O + 5,10-Methylenetetrahydrofolate  (cytosol)
   Genes: 1085379.3.347.peg

12. glycine C-acetyltransferase irreversible
   Acetyl-CoA + Glycine → L-2-amino-3-oxobutanoic acid + CoA  (cytosol)
   Genes: 1085379.3.1124_4.peg

13. L-Serine hydro-lyase (adding homocysteine)
   Hydrogen sulfide + L-serine → L-cysteine + H2O  (cytosol)
   Genes: KOW_RS22010

14. pro-D[c]:oxygen oxidoreductase (deaminating), EC 1.4.3.3
   O2 + D-proline → 1-pyrroline-2-carboxylate + Hydrogen peroxide + H+  (cytosol)
   Genes: KOW_RS12655

15. glycerate dehydrogenase, EC 1.1.1.29
   H+ + 3-hydroxypyruvate + NADH ⇌ D-glycerate + NAD+  (cytosol)
   Genes: (KOW_RS06700 or KOW_RS24590) or (KOW_RS06700 or KOW_RS24590) or (KOW_RS06700 or KOW_RS24590)

16. Glycerate dehydrogenase (NADP), EC 1.1.1.79, 1.1.1.81
   H+ + 3-hydroxypyruvate + NADPH ⇌ D-glycerate + NADP+  (cytosol)
   Genes: (KOW_RS06700 or KOW_RS24590) or (KOW_RS24590 or KOW_RS06700)

17. homoserine dehydrogenase (NADH), EC 1.1.1.3
   L-homoserine + NAD+ ⇌ L-Aspartate 4-semialdehyde + H+ + NADH  (cytosol)
   Genes: 1085379.3.2425.peg or 1085379.3.3016.peg or 1085379.3.435.peg

18. homoserine dehydrogenase (NADPH), EC 1.1.1.3
   L-homoserine + NADP+ ⇌ L-Aspartate 4-semialdehyde + H+ + NADPH  (cytosol)
   Genes: 1085379.3.2425.peg or 1085379.3.3016.peg or 1085379.3.435.peg

19. homoserine kinase, EC 2.7.1.39
   ATP + L-homoserine → ADP + H+ + O-phosphonato-L-homoserine(2-)  (cytosol)
   Genes: 1085379.3.2427_6.peg

20. Threonine Synthase, EC 4.2.3.1
   H2O + O-phosphonato-L-homoserine(2-) → phosphate + L-threonine  (cytosol)
   Genes: 1085379.3.2426.peg or 1085379.3.434.peg

21. L-threonine dehydrogenase, EC 1.1.1.103
   NAD+ + L-threonine → L-2-amino-3-oxobutanoic acid + H+ + NADH  (cytosol)
   Genes: 1085379.3.1125.peg

22. L-Threonine Deaminase, EC 4.3.1.19
   L-threonine → 2-Oxobutanoate + Ammonium  (cytosol)
   Genes: 1085379.3.2253_3.peg or 1085379.3.887_1.peg

23. 3-Phospho-D-glycerateNAD+ 2-oxidoreductase, EC 1.1.1.95
   3-Phospho-D-glycerate + NAD+ ⇌ 3-phosphonatooxypyruvate(3-) + H+ + NADH  (cytosol)
   Genes: 1085379.3.3682.peg

24. Phosphoserine Transaminase, EC 2.6.1.52
   3-phosphonatooxypyruvate(3-) + L-glutamate → 2-Oxoglutarate + O-Phospho-L-serine  (cytosol)
   Genes: 1085379.3.3683_2.peg

25. d_Serine deaminase, EC 4.3.1.18
   D-serine → Ammonium + Pyruvate  (cytosol)
   Genes: KOW_RS08355 or WP_016114310.1

Genes: 1085379.3.4348_2.peg, 1085379.3.2211.peg, 1085379.3.4347.peg, KOW_RS16775, KOW_RS06400, KOW_RS22900, KOW_RS22000, KOW_RS08650, KOW_RS22010, KOW_RS12655, KOW_RS21325, KOW_RS25895, KOW_RS21330, KOW_RS25890, KOW_RS00070, KOW_RS21335, KOW_RS25865, WP_016132268.1, 1085379.3.347.peg, 1085379.3.1124_4.peg, KOW_RS06700, KOW_RS24590, 1085379.3.2425.peg, 1085379.3.3016.peg, 1085379.3.435.peg, 1085379.3.2427_6.peg, 1085379.3.3682.peg, 1085379.3.3683_2.peg, KOW_RS12675, KOW_RS12670, KOW_RS08355, WP_016114310.1, 1085379.3.1125.peg, 1085379.3.2253_3.peg, 1085379.3.887_1.peg, 1085379.3.2426.peg, 1085379.3.434.peg